One subsystem of AGORA2 Escherichia coli MP021552 7, a genome-scale metabolic model of Escherichia coli MP021552 7, version 2.01: 6 reactions and 12 genes.

1. Retinol Dehydrogenase (All-Trans), EC 1.1.1.1, 1.1.1.105
   Nicotinamide adenine dinucleotide + All-trans-Retinol <=> proton + Nicotinamide adenine dinucleotide - reduced + All-trans-Retinal  (cytosol)
   Genes: ECMP0215527_RS23550 or WP_000855625.1 or ECMP0215527_RS10815 or ECMP0215527_RS11995 or ECMP0215527_RS27290 or WP_000737352.1 or ECMP0215527_RS04755

2. Retinal Dehydrogenase, EC 1.2.1.36
   Water + Nicotinamide adenine dinucleotide + All-trans-Retinal => 2 proton + Nicotinamide adenine dinucleotide - reduced + all-trans-retinoate  (cytosol)
   Genes: WP_001678732.1 or ECMP0215527_RS11530

3. Retinol Isomerase (11-Cis), EC 5.2.1.7
   All-trans-Retinol <=> 11-cis-retinol  (cytosol)
   Genes: WP_001216325.1

4. Long-Chain-Alcohol O-Fatty-Acyltransferase, EC 2.3.1.75, 2.3.1.76, 2.3.1.135
   Palmitoyl-CoA (n-C16:0CoA) + 11-cis-retinol <=> 11-Cis-Retinyl-Palmitate + Coenzyme A  (cytosol)
   Genes: ECMP0215527_RS16350 or WP_000086722.1

5. Acyl-CoA:retinol O-acyltransferase
   Acyl coenzyme A + All-trans-Retinol <=> Retinyl Ester + Coenzyme A + proton  (cytosol)
   Genes: ECMP0215527_RS16350 or WP_000086722.1

6. retinal:NAD+ oxidoreductase
   9-cis-Retinal + Water + Nicotinamide adenine dinucleotide <=> 9-cis-retinoate + 2 proton + Nicotinamide adenine dinucleotide - reduced  (cytosol)
   Genes: ECMP0215527_RS11530 or WP_001678732.1

Genes: ECMP0215527_RS16350, WP_000086722.1, WP_001678732.1, ECMP0215527_RS11530, ECMP0215527_RS23550, WP_000855625.1, ECMP0215527_RS10815, ECMP0215527_RS11995, ECMP0215527_RS27290, WP_000737352.1, ECMP0215527_RS04755, WP_001216325.1

Subsystem: Vitamin A metabolism